Lactobacillus amylovorus DSM 20531 (Tjmoutinho/Lactobacillus): Fructose and mannose metabolism
Organism: Lactobacillus amylovorus DSM 20531
6 reactions and 6 genes.
The model file names no subsystems; reactions are grouped by the subsystem or pathway that their identifiers have in BiGG, VMH, KEGG or MetaCyc, so a group may be only a fragment of its pathway.

reaction | equation | compartment | EC | gene rule | PMID
ATP:6-deoxy-L-galactose 1-phosphotransferase | ATP + L-Fucose <=> ADP + H+ + L-Fucose 1-phosphate | cytosol | 2.7.1.52 | 1423723_._10_._peg_._1396 | -
ATP:D-fructose 1-phosphotransferase | ATP + D-Fructose <=> ADP + H+ + D-fructose-1-phosphate | cytosol | 2.7.1.3 | 1423723_._10_._peg_._2006 | -
ATP:D-fructose-1-phosphate 6-phosphotransferase | ATP + D-fructose-1-phosphate <=> ADP + H+ + D-fructose-1,6-bisphosphate | cytosol | 2.7.1.56 | 1423723_._10_._peg_._1396 or 1423723_._10_._peg_._1224 | -
D-Fructose 1-phosphate D-glyceraldehyde-3-phosphate-lyase | D-fructose-1-phosphate <=> Glycerone-phosphate + D-Glyceraldehyde | cytosol | 4.1.2.13 | 1423723_._10_._peg_._1890 | -
L-Rhamnulose-1-phosphate lactaldehyde-lyase | L-Rhamnulose 1-phosphate <=> Glycerone-phosphate + L-Lactaldehyde | cytosol | 4.1.2.19 | 1423723_._10_._peg_._659 | -
ATP:D-glyceraldehyde 3-phosphotransferase | ATP + D-Glyceraldehyde <=> ADP + H+ + Glyceraldehyde3-phosphate | cytosol | 2.7.1.28 | 1423723_._10_._peg_._1798 | -

Genes: 1423723_._10_._peg_._1798, 1423723_._10_._peg_._1396, 1423723_._10_._peg_._1224, 1423723_._10_._peg_._2006, 1423723_._10_._peg_._1890, 1423723_._10_._peg_._659